Pathway: Cationic antimicrobial peptide (CAMP) resistance - Helicobacter pylori Lithuania75
KEGG pathway hph01503
Organism: Helicobacter pylori Lithuania75 (Prokaryotes > Bacteria > Campylobacterota > Helicobacter)
Projected from a reference pathway through KEGG orthologs, so not all of it need apply to this organism.
Class: Human Diseases > Drug resistance: antimicrobial

[Interactions and regulation (reference wiring, genes placed by orthology)]
  HPLT_06895 [lpxA] activates KDO2-lipid A.

[Genes]
  HPLT_00105: lipid A phosphoethanolamine transferase [K03760; EC 2.7.8.43]
  HPLT_03895: N-acetylmuramoyl-L-alanine amidase [K01448; EC 3.5.1.28]
  HPLT_02205: serine protease [K04771; EC 3.4.21.107]
  HPLT_03015: membrane fusion protein (mtrC) [K03585]
  HPLT_06895: UDP-N-acetylglucosamine acyltransferase [K00677; EC 2.3.1.129]
